De Novo Triacylglycerol Biosynthesis TG(i-21:0/i-15:0/21:0) (SMP0041327, PW042231)

Organism: Homo sapiens
Category: Metabolic

Reactions:
1. NADH + Dihydroxyacetone phosphate + Hydrogen Ion => NAD + Glycerol 3-phosphate; catalyst: Glycerol-3-phosphate dehydrogenase [NAD(+)], cytoplasmic (GPD1)
2. Isoheneicosanoyl-CoA + Glycerol 3-phosphate => Coenzyme A + LPA(i-21:0/0:0); catalyst: Glycerol-3-phosphate acyltransferase 1, mitochondrial (GPAM)
3. Isopentadecanoyl-CoA + LPA(i-21:0/0:0) => Coenzyme A + PA(i-21:0/i-15:0); catalyst: 1-acyl-sn-glycerol-3-phosphate acyltransferase alpha (AGPAT1)
4. PA(i-21:0/i-15:0) + Water => DG(i-21:0/i-15:0/0:0) + Phosphate; catalyst: Phosphatidate phosphatase LPIN1 (LPIN1)
5. Heneicosanoyl-CoA + DG(i-21:0/i-15:0/0:0) => Coenzyme A + TG(i-21:0/i-15:0/21:0); catalyst: Diacylglycerol O-acyltransferase 1 (DGAT1)

Linked pathways:
Glycolysis via Dihydroxyacetone phosphate

Proteins:
Glycerol-3-phosphate acyltransferase 1, mitochondrial (GPAM, Q9HCL2); Glycerol-3-phosphate dehydrogenase [NAD(+)], cytoplasmic (GPD1, P21695); 1-acyl-sn-glycerol-3-phosphate acyltransferase alpha (AGPAT1, Q99943); Diacylglycerol O-acyltransferase 1 (DGAT1, O75907); Phosphatidate phosphatase LPIN1 (LPIN1, Q14693)

Metabolites:
Coenzyme A; DG(i-21:0/i-15:0/0:0); Dihydroxyacetone phosphate; Glycerol 3-phosphate; Heneicosanoyl-CoA; Hydrogen Ion; Isoheneicosanoyl-CoA; Isopentadecanoyl-CoA; LPA(i-21:0/0:0); NAD; NADH; PA(i-21:0/i-15:0); Phosphate; TG(i-21:0/i-15:0/21:0); Water

Summary:
A triglyceride (TG, triacylglycerol, TAG, or triacylglyceride) is an ester derived from glycerol and three fatty acids. Triglycerides are the main constituents of body fat in humans and other animals, as well as vegetable fat. They are also present in the blood to enable the bidirectional transference of adipose fat and blood glucose from the liver, and are a major component of human skin oils. (Wikipedia) De novo biosynthesis of triglycerides is also known as the phosphatidic acid pathway, and it is mainly associated with the liver and adipose tissue. All membrane-localized enzymes are coloured dark green in the image. First, dihydroxyacetone phosphate (or glycerone phosphate) from glycolysis is used by the cytosolic enzyme glycerol-3-phosphate dehydrogenase [NAD(+)] to synthesize sn-glycerol 3-phosphate. Second, the mitochondrial outer membrane enzyme glycerol-3-phosphate acyltransferase esterifies an acyl-group to the sn-1 position of sn-glycerol 3-phosphate to form 1-acyl-sn-glycerol 3-phosphate (lysophosphatidic acid or LPA). The next three steps are localized to the endoplasmic reticulum membrane. The enzyme 1-acyl-sn-glycerol-3-phosphate acyltransferase converts LPA into phosphatidic acid (1,2-diacyl-sn-glycerol 3-phosphate) by esterifying an acyl-group to the sn-2 position of the glycerol backbone. Next, magnesium-dependent phosphatidate phosphatase catalyzes the conversion of phosphatidic acid into diacylglycerol. Last, the enzyme diacylglycerol O-acyltransferase synthesizes triacylglycerol from diacylglycerol and a fatty acyl-CoA.

References:
PMID 18238778, PMID 21873652, PMID 16214399, PMID 8944226, PMID 24549054, PMID 7772607, PMID 14702039, PMID 17974005